MetaCyc:phytyl diphosphate biosynthesis in Arabidopsis thaliana
Subsystem of Model Exported from COBRA Toolbox (emilpaulitz/PCM), a genome-scale metabolic model of Arabidopsis thaliana. It holds 3 reactions and 10 genes.

1. tetrahydrogeranylgeranyl-diphosphate:NADP+ oxidoreductase (R08755), EC 1.3.1.-
   NADPH + H+, proton + Dihydrogeranylgeranyl diphosphate => NADP+ + Tetrahydrogeranylgeranyl diphosphate  (chloroplast)
   Genes: POR C [At1g03630] or AT1G15710 [At1g15710] or MOD1 [At2g05990] or AT4G13010 [At4g13010] or AOR [At1g23740] or AT1G74470 [At1g74470] or PORB [At4g27440] or PYD1 [At3g17810] or PORA [At5g54190] or PCB2 [At5g18660]
   Note: Imported from aragem model, gpr from Uniprot

2. phytyl-diphosphate:NADP+ oxidoreductase (R08756), EC 1.3.1.-
   NADPH + Tetrahydrogeranylgeranyl diphosphate => NADP+ + 2 H+, proton + [PR010401] Phytyl_diphosphate  (chloroplast)
   Genes: POR C [At1g03630] or AT1G15710 [At1g15710] or MOD1 [At2g05990] or AT4G13010 [At4g13010] or AOR [At1g23740] or AT1G74470 [At1g74470] or PORB [At4g27440] or PYD1 [At3g17810] or PORA [At5g54190] or PCB2 [At5g18660]
   Note: Imported from aragem model, gpr from Uniprot

3. dihydrogeranylgeranyl-diphosphate:NADP+ oxidoreductase (R08754), EC 1.3.1.-
   NADPH + 4 H+, proton + Geranylgeranyl_diphosphate => NADP+ + Dihydrogeranylgeranyl diphosphate  (chloroplast)
   Genes: POR C [At1g03630] or AT1G15710 [At1g15710] or MOD1 [At2g05990] or AT4G13010 [At4g13010] or AOR [At1g23740] or AT1G74470 [At1g74470] or PORB [At4g27440] or PYD1 [At3g17810] or PORA [At5g54190] or PCB2 [At5g18660]
   Note: Imported from aragem model, gpr from Uniprot